One subsystem of ecoli (jotech/gapseq), a genome-scale metabolic model of an organism or community that the file does not name: 14 reactions and 10 genes.

- CTP + 2-C-methyl-D-erythritol4-phosphate ⇌ PPi + 4--cytidine5-diphospho-2-C-methyl-D-erythritol in the cytosol. CTP: 2-C-Methyl-D-erythritol 4-phosphate cytidylyltransferase (EC 2.7.7.60), encoded by NP_417227.1. KEGG R05633; MetaNetX MNXR96807.
- ATP + 4--cytidine5-diphospho-2-C-methyl-D-erythritol → H+ + ADP + 2-phospho-4--cytidine5-diphospho-2-C-methyl-D-erythritol in the cytosol. ATP:4-(Cytidine 5'-diphospho)-2-C-methyl-D-erythritol 2-phosphotransferase (EC 2.7.1.148), encoded by NP_415726.1. KEGG R05634; MetaNetX MNXR96558.
- 2-phospho-4--cytidine5-diphospho-2-C-methyl-D-erythritol → CMP + 2-C-methyl-D-erythritol2-4-cyclodiphosphate in the cytosol. 2-Phospho-4-(cytidine 5'-diphospho)-2-C-methyl-D-erythritol CMP-lyase (cyclizing) (EC 4.6.1.12), encoded by NP_417226.1. KEGG R05637; MetaNetX MNXR101424.
- 2-C-methyl-D-erythritol2-4-cyclodiphosphate + Protein dithiol → H2O + 1-Hydroxy-2-methyl-2-butenyl 4-diphosphate + Protein disulfide in the cytosol. (E)-4-hydroxy-3-methylbut-2-en-1-yl-diphosphate:protein-disulfide (EC 1.17.7.1), encoded by NP_417010.1.
- H+ + NADPH + 1-Hydroxy-2-methyl-2-butenyl 4-diphosphate → H2O + NADP + Isopentenyldiphosphate in the cytosol. isopentenyl-diphosphate:NAD(P)+ oxidoreductase (EC 1.17.7.4), encoded by NP_414570.1.
- Isopentenyldiphosphate ⇌ DMAPP in the cytosol. Isopentenyl-diphosphate delta3-delta2-isomerase (EC 5.3.3.2), encoded by NP_417365.1. KEGG R01123; MetaNetX MNXR100796.
- H2O + NAD + DMAPP → H+ + NADH + 1-Hydroxy-2-methyl-2-butenyl 4-diphosphate in the cytosol. 1-hydroxy-2-methyl-2-(E)-butenyl 4-diphosphate reductase (dmpp) (EC 1.17.7.4), encoded by NP_414570.1.
- H+ + NADPH + 1-Hydroxy-2-methyl-2-butenyl 4-diphosphate → H2O + NADP + DMAPP in the cytosol. dimethyallyl diphosphate:NADP+ oxidoreductase (EC 1.17.7.4), encoded by NP_414570.1.
- H+ + NADH + 1-Hydroxy-2-methyl-2-butenyl 4-diphosphate → H2O + NAD + Isopentenyldiphosphate in the cytosol. isopentenyl-diphosphate:NAD+ oxidoreductase (EC 1.17.7.4), encoded by NP_414570.1.
- 2 H+ + 2-C-methyl-D-erythritol2-4-cyclodiphosphate + 2 Reducedferredoxin → H2O + 1-Hydroxy-2-methyl-2-butenyl 4-diphosphate + 2 Oxidizedferredoxin in the cytosol. (E)-4-hydroxy-3-methylbut-2-enyl-diphosphate synthase (EC 1.17.7.3), encoded by NP_417010.1.
- H+ + Pyruvate + Glyceraldehyde3-phosphate → CO2 + 1-deoxy-D-xylulose5-phosphate in the cytosol. 1-Deoxy-D-xylulose-5-phosphate pyruvate-lyase (carboxylating) (EC 2.2.1.7), encoded by NP_414954.1. KEGG R05636; MetaNetX MNXR97831.
- NADP + 2-C-methyl-D-erythritol4-phosphate ⇌ H+ + NADPH + 1-deoxy-D-xylulose5-phosphate in the cytosol. 1-Deoxy-D-xylulose-5-phosphate isomeroreductase (EC 1.1.1.267), encoded by NP_414715.1. KEGG R05688; MetaNetX MNXR97830.
- Acetyl-CoA + dTDP-4-amino-4,6-dideoxy-D-galactose → H+ + CoA + dTDP-4-acetamido-4,6-dideoxy-D-galactose in the cytosol. dTDP-4-amino-4,6-dideoxy-D-glucose acetyltransferase (EC 2.3.1.39), encoded by NP_415610.1 or NP_417226.1 or YP_026256.2. KEGG R10142; MetaNetX MNXR104757.
- Isopentenyl phosphate ⇌ DMAP in the cytosol. Isopentenyl phosphate isomerase (EC 5.3.3.2), encoded by NP_417365.1.

Genes: NP_417365.1, NP_417227.1, NP_415726.1, NP_414954.1, NP_417226.1, NP_414715.1, NP_414570.1, NP_417010.1, NP_415610.1, YP_026256.2

Subsystem: methylerythritol phosphate pathway II